One subsystem of Diaphorobacter-nitroreducens (paromita98/RECONSTRUCTION-OF-GENOME-SCALE-METABOLIC-MODEL), a genome-scale metabolic model of Diaphorobacter nitroreducens: 4 reactions and 3 genes.

1. L-Glutamate:ammonia ligase (ADP-forming), EC 6.3.1.2
   NH3 + ATP + L-Glutamate → Phosphate + H+ + ADP + L-Glutamine  (cytosol)
   Genes: NZ_CP016278_1_2012549_2011161

2. L-Aspartate ammonia-lyase, EC 4.3.1.1
   L-Aspartate → NH3 + Fumarate  (cytosol)
   Genes: NZ_CP016278_1_1583260_1581884 or NZ_CP016278_1_2167903_2166521

3. glutamine synthetase, putative, EC 6.3.1.2
   NH3 + ATP + Undecaprenyl-diphospho-N-acetylmuramoyl-(N-acetylglucosamine)-L-alanyl-D-glutamyl-L-lysyl-D-alanyl-D-alanine → Phosphate + H+ + ADP + Undecaprenyl-diphospho-N-acetylmuramoyl-(N-acetylglucosamine)-L-alanyl-D-glutaminyl-L-lysyl-D-alanyl-D-alanine  (cytosol)
   Genes: NZ_CP016278_1_2012549_2011161

4. glutamine synthetase, putative, EC 6.3.1.2
   NH3 + ATP + Undecaprenyl-diphospho-N-acetylmuramoyl--N-acetylglucosamine-L-ala-D-glu-meso-2-6-diaminopimeloyl-D-ala-D-ala → Phosphate + H+ + ADP + Undecaprenyl-diphospho-N-acetylmuramoyl-(N-acetylglucosamine)-L-alanyl-D-glutaminyl-meso-2,6-diaminopimeloyl-D-alanyl-D-alanine  (cytosol)
   Genes: NZ_CP016278_1_2012549_2011161

Subsystem: L-aspartate degradation III (anaerobic)